Pathway: Pyruvate metabolism - Serratia sp. B1
KEGG pathway serb00620
Organism: Serratia sp. B1 (Prokaryotes > Bacteria > Enterobacteria > Serratia)
Derived from the reference map by orthology, which does not show that the pathway is active here.
Only part of this genome's gene assignments is listed here.
Class: Metabolism > Carbohydrate metabolism

Pyruvate oxidation, pyruvate => acetyl-CoA (module M00307, complete in this genome):
Step 1: Pyruvate + Thiamin diphosphate => 2-(alpha-Hydroxyethyl)thiamine diphosphate. Reaction R00014.
Step 2: 2-(alpha-Hydroxyethyl)thiamine diphosphate + Enzyme N6-(lipoyl)lysine => [Dihydrolipoyllysine-residue acetyltransferase] S-acetyldihydrolipoyllysine + Thiamin diphosphate. Reaction R03270.
Step 3: [Dihydrolipoyllysine-residue acetyltransferase] S-acetyldihydrolipoyllysine <=> Acetyl-CoA + Enzyme N6-(dihydrolipoyl)lysine. Reaction R02569.
Alternative to steps 1-3: Pyruvate => Acetyl-CoA. Pyruvate + CoA + NAD+ <=> Acetyl-CoA + CO2 + NADH + H+ (R00209, EC 1.2.1.104). Catalysed by dihydrolipoyl dehydrogenase: lpdA (QEP77_01735). Alternatively: 2 Reduced ferredoxin + Acetyl-CoA + CO2 + 2 H+ <=> 2 Oxidized ferredoxin + Pyruvate + CoA (R01196, EC 1.2.7.1). Catalysed by pyruvate-ferredoxin/flavodoxin oxidoreductase: nifJ (QEP77_09595). Alternatively: Pyruvate + CoA + Oxidized flavodoxin <=> Acetyl-CoA + CO2 + Reduced flavodoxin (R10866, EC 1.2.8.1). Catalysed by pyruvate-ferredoxin/flavodoxin oxidoreductase: nifJ.
Step 4: Enzyme N6-(dihydrolipoyl)lysine <=> Enzyme N6-(lipoyl)lysine. Enzyme N6-(dihydrolipoyl)lysine + NAD+ <=> Enzyme N6-(lipoyl)lysine + NADH + H+ (R07618, EC 1.8.1.4). Catalysed by dihydrolipoyl dehydrogenase: lpdA.

Phosphate acetyltransferase-acetate kinase pathway, acetyl-CoA => acetate (module M00579, complete in this genome):
Step 1: Acetyl-CoA <=> Acetyl phosphate. Acetyl-CoA + Orthophosphate <=> CoA + Acetyl phosphate (R00230, EC 2.3.1.8). Catalysed by phosphate acetyltransferase: pta (QEP77_05345).
Step 2: Acetyl phosphate <=> Acetate. ATP + Acetate <=> ADP + Acetyl phosphate (R00315, EC 2.7.2.1). Catalysed by acetate kinase: ackA (QEP77_05350).

C4-dicarboxylic acid cycle, NADP - malic enzyme type (module M00172, partly present):
Step 1: Phosphoenolpyruvate => Oxaloacetate. Orthophosphate + Oxaloacetate <=> H2O + Phosphoenolpyruvate + CO2 (R00345, EC 4.1.1.31). Catalysed by phosphoenolpyruvate carboxylase: ppc (QEP77_23715).
Step 2: Oxaloacetate <=> (S)-Malate. Reaction R00343.
Step 3: (S)-Malate <=> Pyruvate + CO2. (S)-Malate + NADP+ <=> Pyruvate + CO2 + NADPH + H+ (R00216, EC 1.1.1.40). Catalysed by malate dehydrogenase (oxaloacetate-decarboxylating)(NADP+): maeB (QEP77_04480).
Step 4: Pyruvate <=> Phosphoenolpyruvate. Reaction R00206.

Further reactions:
Phosphoenolpyruvate => Pyruvate. ATP + Pyruvate <=> ADP + Phosphoenolpyruvate (R00200, EC 2.7.1.40). Catalysed by pyruvate kinase: pyk (QEP77_08715), pykF (QEP77_11495).
Acetate <=> Acetyl adenylate. ATP + Acetate <=> Diphosphate + Acetyl adenylate (R00316, EC 6.2.1.1). Catalysed by acetyl-CoA synthetase: acs (QEP77_21635).
Acetyl adenylate <=> Acetyl-CoA. Acetyl adenylate + CoA <=> AMP + Acetyl-CoA (R00236, EC 6.2.1.1). Catalysed by acetyl-CoA synthetase: acs.
Acetyl-CoA => (S)-Malate. (S)-Malate + CoA <=> Acetyl-CoA + H2O + Glyoxylate (R00472, EC 2.3.3.9). Catalysed by malate synthase: aceB (QEP77_25105).
Pyruvate => Acetate. Pyruvate + Ubiquinone + H2O <=> Acetate + Ubiquinol + CO2 (R03145, EC 1.2.5.1). Catalysed by pyruvate dehydrogenase (quinone): poxB (QEP77_14075).
Acetyl-CoA => Malonyl-CoA. ATP + Acetyl-CoA + HCO3- <=> ADP + Orthophosphate + Malonyl-CoA (R00742, EC 6.4.1.2). Catalysed by acetyl-CoA carboxylase, biotin carboxylase subunit: accC (QEP77_00325); acetyl-CoA carboxylase carboxyl transferase subunit beta: accD (QEP77_05230); acetyl-CoA carboxylase biotin carboxyl carrier protein: accB (QEP77_00330).
Acetyl-CoA => alpha-Isopropylmalate. alpha-Isopropylmalate + CoA <=> Acetyl-CoA + 3-Methyl-2-oxobutanoic acid + H2O (R01213, EC 2.3.3.13). Catalysed by 2-isopropylmalate synthase: leuA (QEP77_19485).
Oxaloacetate <=> Phosphoenolpyruvate. ATP + Oxaloacetate <=> ADP + Phosphoenolpyruvate + CO2 (R00341, EC 4.1.1.49). Catalysed by phosphoenolpyruvate carboxykinase (ATP): pckA (QEP77_12065), pckA (QEP77_24525).
Phosphoenolpyruvate => Pyruvate. Nucleoside triphosphate + Pyruvate <=> NDP + Phosphoenolpyruvate (R02320, EC 2.7.1.40). Catalysed by pyruvate kinase: pyk, pykF.
(S)-Malate <=> Fumarate. (S)-Malate <=> Fumarate + H2O (R01082, EC 4.2.1.2). Catalysed by fumarate hydratase, class I: fumA (QEP77_01675); fumarate hydratase, class II: fumC (QEP77_11090).
Fumarate => Succinate. Quinone + Succinate <=> Hydroquinone + Fumarate (R02164, EC 1.3.5.1). Catalysed by succinate dehydrogenase iron-sulfur subunit: QEP77_21345; succinate dehydrogenase subunit C: frdC (QEP77_21350); succinate dehydrogenase subunit D: frdD (QEP77_21355).
(S)-Malate <=> Oxaloacetate. (S)-Malate + FAD <=> Oxaloacetate + FADH2 (R01257, EC 1.1.5.4). Catalysed by malate dehydrogenase (quinone): mqo (QEP77_14910).
Acetaldehyde <=> Acetyl-CoA. Acetaldehyde + CoA + NAD+ <=> Acetyl-CoA + NADH + H+ (R00228, EC 1.2.1.10). Catalysed by acetaldehyde dehydrogenase / alcohol dehydrogenase: adhE (QEP77_09065).
Acetaldehyde <=> Acetate. Acetaldehyde + NAD+ + H2O <=> Acetate + NADH + H+ (R00710, EC 1.2.1.3). Catalysed by alcohol / (R,R)-butanediol / aldehyde dehydrogenase: QEP77_10350.
Ethanol <=> Acetaldehyde. Ethanol + NAD+ <=> Acetaldehyde + NADH + H+ (R00754, EC 1.1.1.1). Catalysed by acetaldehyde dehydrogenase / alcohol dehydrogenase: adhE; alcohol dehydrogenase, propanol-preferring: adhP (QEP77_10585); alcohol / (R,R)-butanediol / aldehyde dehydrogenase: QEP77_10350.
(R)-Lactaldehyde <=> Methylglyoxal. (R)-Lactaldehyde + NAD+ <=> Methylglyoxal + NADH + H+ (R02527, EC 1.1.1.79). Catalysed by glyoxylate/hydroxypyruvate reductase: ghrA (QEP77_12870).
Methylglyoxal => (R)-Lactate. (R)-Lactate <=> Methylglyoxal + H2O (R09796, EC 4.2.1.130). Catalysed by D-lactate dehydratase / protein deglycase: hchA (QEP77_06395).

Other genes on the map:
ghrB (QEP77_22850): glyoxylate/hydroxypyruvate/2-ketogluconate reductase [K00090; EC 1.1.1.79, 1.1.1.81, 1.1.1.215]

Modules complete in this genome:
Phosphate acetyltransferase-acetate kinase pathway, acetyl-CoA => acetate (M00579)
Pyruvate oxidation, pyruvate => acetyl-CoA (M00307)
